Fatty acid biosynthesis in Streptosporangium roseum (strain ATCC 12428 / DSM 43021 / JCM 3005 / NI 9100)
Subsystem of Path2Models BMID000000141886, a genome-scale metabolic model of Streptosporangium roseum (strain ATCC 12428 / DSM 43021 / JCM 3005 / NI 9100). It holds 38 reactions and 37 genes.
The model assigns no subsystems; reactions are grouped by the KEGG pathway of their KEGG reaction, so a group may be only a fragment of its pathway. Arrows are two-way because the pipeline did not curate directions.

reaction | equation | compartment | EC | gene rule | PMID
Acyl-[acyl-carrier-protein],hydrogen-donor:oxygen oxidoreductase | Oleoyl-[acyl-carrier protein] + 2 H2O + an oxidized electron acceptor ⇌ Octadecanoyl-[acyl-carrier protein] + AH2 + dioxygen | intracellular | 1.14.19.2 | Sros_1903 or Sros_8609 | -
R07765 | H(+) + NADH(2-) + (2E)-Octadecenoyl-[acp] ⇌ Octadecanoyl-[acyl-carrier protein] + NAD(+) | intracellular | 1.3.1.93 | Sros_5937 | -
Hexadecanoyl-[acyl-carrier protein]:malonyl-CoA C-acyltransferase(decarboxylating, oxoacyl- and enoyl-reducing) | H(+) + NADH(2-) + trans-Hexadec-2-enoyl-[acp] ⇌ NAD(+) + palmitoyl-[acyl-carrier protein] | intracellular | 1.3.1.9, 2.3.1.86 | Sros_5937 | -
R07762 | CO(2) + 3-Oxostearoyl-[acp] + holo-[acyl-carrier protein] ⇌ carboxyacetyl-[acyl-carrier protein] + palmitoyl-[acyl-carrier protein] | intracellular | 2.3.1.179, 2.3.1.199, 2.3.1.41 | Sros_4188 or Sros_4491 or Sros_7057 | -
R08161 | 2 H2O + an oxidized electron acceptor + Hexadecenoyl-[acyl-carrier protein] ⇌ AH2 + dioxygen + palmitoyl-[acyl-carrier protein] | intracellular | 1.14.19.2 | Sros_1903 | -
Hexadecanoyl-[acyl-carrier protein:malonyl-CoA C-acyltransferase(decarboxylating, oxoacyl- and enoyl-reducing and thioester-hydrolysing) | H(+) + trans-Hexadec-2-enoyl-[acp] + NADPH ⇌ NADP(+) + palmitoyl-[acyl-carrier protein] | intracellular | 1.3.1.10, 2.3.1.85 | Sros_5937 | -
R07763 | H(+) + 3-Oxostearoyl-[acp] + NADPH ⇌ 3-Hydroxyoctadecanoyl-[acp] + NADP(+) | intracellular | 1.1.1.100 | Sros_0768 or Sros_1300 or Sros_2090 or Sros_3141 or Sros_3658 or Sros_4145 or Sros_4155 or Sros_5202 or Sros_5938 | -
(3R)-3-Hydroxypalmitoyl-[acyl-carrier-protein]:NADP+ oxidoreductase | H(+) + 3-oxopalmitoyl-[acyl-carrier protein] + NADPH ⇌ (3R)-3-Hydroxypalmitoyl-[acyl-carrier protein] + NADP(+) | intracellular | 1.1.1.100, 2.3.1.85, 2.3.1.86 | Sros_0768 or Sros_1300 or Sros_2090 or Sros_3141 or Sros_3658 or Sros_4145 or Sros_4155 or Sros_5202 or Sros_5938 | -
(3R)-3-Hydroxytetradecanoyl-[acyl-carrier-protein]:NADP+ oxidoreductase | H(+) + 3-Oxotetradecanoyl-[acp] + NADPH ⇌ (3R)-3-Hydroxytetradecanoyl-[acyl-carrier protein] + NADP(+) | intracellular | 1.1.1.100, 2.3.1.85, 2.3.1.86 | Sros_0768 or Sros_1300 or Sros_2090 or Sros_3141 or Sros_3658 or Sros_4145 or Sros_4155 or Sros_5202 or Sros_5938 | -
(3R)-3-Hydroxydodecanoyl-[acyl-carrier-protein]:NADP+ oxidoreductase | H(+) + 3-Oxododecanoyl-[acp] + NADPH ⇌ (R)-3-Hydroxydodecanoyl-[acp] + NADP(+) | intracellular | 1.1.1.100, 2.3.1.85, 2.3.1.86 | Sros_0768 or Sros_1300 or Sros_2090 or Sros_3141 or Sros_3658 or Sros_4145 or Sros_4155 or Sros_5202 or Sros_5938 | -
(3R)-3-Hydroxydecanoyl-[acyl-carrier-protein]:NADP+ oxidoreductase | H(+) + 3-Oxodecanoyl-[acp] + NADPH ⇌ (3R)-3-Hydroxydecanoyl-[acyl-carrier protein] + NADP(+) | intracellular | 1.1.1.100, 2.3.1.85, 2.3.1.86 | Sros_0768 or Sros_1300 or Sros_2090 or Sros_3141 or Sros_3658 or Sros_4145 or Sros_4155 or Sros_5202 or Sros_5938 | -
(3R)-3-Hydroxyoctanoyl-[acyl-carrier-protein]:NADP+ oxidoreductase | H(+) + 3-Oxooctanoyl-[acp] + NADPH ⇌ (3R)-3-Hydroxyoctanoyl-[acyl-carrier protein] + NADP(+) | intracellular | 1.1.1.100, 2.3.1.85, 2.3.1.86 | Sros_0768 or Sros_1300 or Sros_2090 or Sros_3141 or Sros_3658 or Sros_4145 or Sros_4155 or Sros_5202 or Sros_5938 | -
(3R)-3-Hydroxyhexanoyl-[acyl-carrier-protein]:NADP+ oxidoreductase | H(+) + 3-Oxohexanoyl-[acp] + NADPH ⇌ (R)-3-Hydroxyhexanoyl-[acp] + NADP(+) | intracellular | 1.1.1.100, 2.3.1.85, 2.3.1.86 | Sros_0768 or Sros_1300 or Sros_2090 or Sros_3141 or Sros_3658 or Sros_4145 or Sros_4155 or Sros_5202 or Sros_5938 | -
(3R)-3-Hydroxybutanoyl-[acyl-carrier protein]:NADP+ oxidoreductase | H(+) + acetoacetyl-[acyl-carrier protein] + NADPH ⇌ NADP(+) + (3R)-3-Hydroxybutanoyl-[acyl-carrier protein] | intracellular | 1.1.1.100, 2.3.1.85, 2.3.1.86 | Sros_0768 or Sros_1300 or Sros_2090 or Sros_3141 or Sros_3658 or Sros_4145 or Sros_4155 or Sros_5202 or Sros_5938 | -
Tetradecanoyl-[acyl-carrier protein]:malonyl-CoA C-acyltransferase(decarboxylating, oxoacyl- and enoyl-reducing and thioester-hydrolysing) | H(+) + trans-Tetradec-2-enoyl-[acp] + NADPH ⇌ NADP(+) + myristoyl-[acyl-carrier protein] | intracellular | 1.3.1.10, 2.3.1.85 | Sros_5937 | -
Tetradecanoyl-[acyl-carrier protein]:malonyl-[acyl-carrier-protein] C-acyltransferase (decarboxylating) | CO(2) + 3-oxopalmitoyl-[acyl-carrier protein] + holo-[acyl-carrier protein] ⇌ carboxyacetyl-[acyl-carrier protein] + myristoyl-[acyl-carrier protein] | intracellular | 2.3.1.179, 2.3.1.180, 2.3.1.41, 2.3.1.85, 2.3.1.86 | Sros_4188 or Sros_4491 or Sros_7057 | -
Acyl-[acyl-carrier-protein]:malonyl-[acyl-carrier-protein] C-acyltransferase (decarboxylating) | acetyl-[acyl-carrier protein] + carboxyacetyl-[acyl-carrier protein] ⇌ acetoacetyl-[acyl-carrier protein] + CO(2) + holo-[acyl-carrier protein] | intracellular | 2.3.1.179, 2.3.1.180, 2.3.1.41, 2.3.1.85, 2.3.1.86 | Sros_7055 or Sros_9238 or Sros_9269 or Sros_4188 or Sros_4491 or Sros_7057 | -
acetyl-CoA:[acyl-carrier-protein] S-acetyltransferase | CoA + acetyl-[acyl-carrier protein] ⇌ acetyl-CoA(4-) + holo-[acyl-carrier protein] | intracellular | 2.3.1.179, 2.3.1.180, 2.3.1.38, 2.3.1.41, 2.3.1.85, 2.3.1.86 | Sros_7055 or Sros_9238 or Sros_9269 | -
dodecanoyl-[acyl-carrier-protein]:malonyl-[acyl-carrier-protein] C-acyltransferase (decarboxylating) | CO(2) + 3-Oxotetradecanoyl-[acp] + holo-[acyl-carrier protein] ⇌ carboxyacetyl-[acyl-carrier protein] + a dodecanoyl-[acp] | intracellular | 2.3.1.179, 2.3.1.180, 2.3.1.41, 2.3.1.85, 2.3.1.86 | Sros_4188 or Sros_4491 or Sros_7057 | -
Dodecanoyl-[acyl-carrier protein]:malonyl-CoA C-acyltransferase(decarboxylating, oxoacyl- and enoyl-reducing) | H(+) + NADH(2-) + trans-Dodec-2-enoyl-[acp] ⇌ a dodecanoyl-[acp] + NAD(+) | intracellular | 1.3.1.9, 2.3.1.86 | Sros_5937 | -
Dodecanoyl-[acyl-carrier protein]: malonyl-CoA C-acyltransferase(decarboxylating, oxoacyl- and enoyl-reducing and thioester-hydrolysing) | H(+) + trans-Dodec-2-enoyl-[acp] + NADPH ⇌ NADP(+) + a dodecanoyl-[acp] | intracellular | 1.3.1.10, 2.3.1.85 | Sros_5937 | -
Dodecanoyl-[acyl-carrier-protein] hydrolase | H2O + a dodecanoyl-[acp] ⇌ H(+) + laurate + holo-[acyl-carrier protein] | intracellular | 3.1.2.14, 3.1.2.21 | - | -
Decanoyl-[acyl-carrier protein]:malonyl-[acyl-carrier-protein] C-acyltransferase (decarboxylating) | CO(2) + 3-Oxododecanoyl-[acp] + holo-[acyl-carrier protein] ⇌ decanoyl-[acyl-carrier protein] + carboxyacetyl-[acyl-carrier protein] | intracellular | 2.3.1.179, 2.3.1.180, 2.3.1.41, 2.3.1.85, 2.3.1.86 | Sros_4188 or Sros_4491 or Sros_7057 | -
Decanoyl-[acyl-carrier protein]:malonyl-CoA C-acyltransferase(decarboxylating, oxoacyl- and enoyl-reducing) | H(+) + NADH(2-) + trans-Dec-2-enoyl-[acp] ⇌ decanoyl-[acyl-carrier protein] + NAD(+) | intracellular | 1.3.1.9, 2.3.1.86 | Sros_5937 | -
Decanoyl-[acyl-carrier protein]:malonyl-CoA C-acyltransferase(decarboxylating, oxoacyl- and enoyl-reducing and thioester-hydrolysing) | H(+) + trans-Dec-2-enoyl-[acp] + NADPH ⇌ decanoyl-[acyl-carrier protein] + NADP(+) | intracellular | 1.3.1.10, 2.3.1.85 | Sros_5937 | -
Octanoyl-[acyl-carrier protein]:malonyl-CoA C-acyltransferase(decarboxylating, oxoacyl- and enoyl-reducing and thioester-hydrolysing) | H(+) + trans-Oct-2-enoyl-[acp] + NADPH ⇌ NADP(+) + octanoyl-[acyl-carrier protein] | intracellular | 1.3.1.10, 2.3.1.85 | Sros_5937 | -
Hexanoyl-[acyl-carrier protein]:oxoacyl- and enoyl-reducing and thioester-hydrolysing) | H(+) + trans-Hex-2-enoyl-[acp] + NADPH ⇌ Hexanoyl-[acp] + NADP(+) | intracellular | 1.3.1.10, 2.3.1.85 | Sros_5937 | -
hexanoyl-[acyl-carrier protein]:malonyl-[acyl-carrier-protein] C-acyltransferase (decarboxylating) | CO(2) + 3-Oxooctanoyl-[acp] + holo-[acyl-carrier protein] ⇌ carboxyacetyl-[acyl-carrier protein] + Hexanoyl-[acp] | intracellular | 2.3.1.179, 2.3.1.180, 2.3.1.41, 2.3.1.85, 2.3.1.86 | Sros_4188 or Sros_4491 or Sros_7057 | -
Hexanoyl-[acyl-carrier protein]:malonyl-CoA C-acyltransferase(decarboxylating, oxoacyl- and enoyl-reducing) | H(+) + NADH(2-) + trans-Hex-2-enoyl-[acp] ⇌ Hexanoyl-[acp] + NAD(+) | intracellular | 1.3.1.9, 2.3.1.86 | Sros_5937 | -
Tetradecanoyl-[acyl-carrier protein]:malonyl-CoA C-acyltransferase(decarboxylating, oxoacyl- and enoyl-reducing) | H(+) + NADH(2-) + trans-Tetradec-2-enoyl-[acp] ⇌ myristoyl-[acyl-carrier protein] + NAD(+) | intracellular | 1.3.1.9, 2.3.1.86 | Sros_5937 | -
Octanoyl-[acyl-carrier protein]:malonyl-CoA C-acyltransferase(decarboxylating, oxoacyl- and enoyl-reducing) | H(+) + NADH(2-) + trans-Oct-2-enoyl-[acp] ⇌ NAD(+) + octanoyl-[acyl-carrier protein] | intracellular | 1.3.1.9, 2.3.1.86 | Sros_5937 | -
Butyryl-[acyl-carrier protein]:malonyl-CoA C-acyltransferase(decarboxylating, oxoacyl- and enoyl-reducing) | H(+) + NADH(2-) + But-2-enoyl-[acyl-carrier protein] ⇌ Butyryl-[acp] + NAD(+) | intracellular | 1.3.1.9, 2.3.1.86 | Sros_5937 | -
butyryl-[acyl-carrier protein]:malonyl-[acyl-carrier-protein] C-acyltransferase (decarboxylating) | CO(2) + 3-Oxohexanoyl-[acp] + holo-[acyl-carrier protein] ⇌ carboxyacetyl-[acyl-carrier protein] + Butyryl-[acp] | intracellular | 2.3.1.179, 2.3.1.180, 2.3.1.41, 2.3.1.85, 2.3.1.86 | Sros_4188 or Sros_4491 or Sros_7057 | -
Butyryl-[acyl-carrier protein]:malonyl-CoA C-acyltransferase(decarboxylating, oxoacyl- and enoyl-reducing and thioester-hydrolysing) | H(+) + But-2-enoyl-[acyl-carrier protein] + NADPH ⇌ Butyryl-[acp] + NADP(+) | intracellular | 1.3.1.10 | Sros_5937 | -
Octanoyl-[acyl-carrier protein]:malonyl-[acyl-carrier-protein] C-acyltransferase (decarboxylating) | CO(2) + 3-Oxodecanoyl-[acp] + holo-[acyl-carrier protein] ⇌ carboxyacetyl-[acyl-carrier protein] + octanoyl-[acyl-carrier protein] | intracellular | 2.3.1.179, 2.3.1.180, 2.3.1.41, 2.3.1.85, 2.3.1.86 | Sros_4188 or Sros_4491 or Sros_7057 | -
Malonyl-CoA:[acyl-carrier-protein] S-malonyltransferase | CoA + carboxyacetyl-[acyl-carrier protein] ⇌ malonyl-CoA(5-) + holo-[acyl-carrier protein] | intracellular | 2.3.1.0, 2.3.1.39, 2.3.1.85, 2.3.1.86 | Sros_4997 or Sros_7054 | -
Acetyl-CoA:carbon-dioxide ligase (ADP-forming) | H(+) + malonyl-CoA(5-) + ADP + phosphate ⇌ acetyl-CoA(4-) + ATP + bicarbonate | intracellular | 6.4.1.2 | Sros_0567 or Sros_4191 or Sros_4192 or Sros_4193 or Sros_6580 or Sros_8318 or Sros_1299 or Sros_3798 or Sros_6412 | -
Palmitate:CoA ligase (AMP-forming) | diphosphate(3-) + AMP + palmitoyl-CoA ⇌ palmitate + CoA + ATP | intracellular | 6.2.1.12, 6.2.1.3 | Sros_2696 or Sros_5079 or Sros_5953 or Sros_7147 or MetaCyc_GI0V_1478_MONOMER or MetaCyc_GI0V_2718_MONOMER or MetaCyc_GI0V_4232_MONOMER or MetaCyc_GI0V_6885_MONOMER | -

Genes: Sros_1903, Sros_8609, Sros_5937, Sros_4188, Sros_4491, Sros_7057, Sros_0768, Sros_1300, Sros_2090, Sros_3141, Sros_3658, Sros_4145, Sros_4155, Sros_5202, Sros_5938, Sros_7055, Sros_9238, Sros_9269, Sros_4997, Sros_7054, Sros_2696, Sros_5079, Sros_5953, Sros_7147, MetaCyc_GI0V_1478_MONOMER, MetaCyc_GI0V_2718_MONOMER, MetaCyc_GI0V_4232_MONOMER, MetaCyc_GI0V_6885_MONOMER, Sros_0567, Sros_4191, Sros_4192, Sros_4193, Sros_6580, Sros_8318, Sros_1299, Sros_3798, Sros_6412